# Cardiolipin Biosynthesis CL(10:0/i-12:0/17:0/i-19:0) (SMP0180249, PW181941)

Organism: Homo sapiens
Category: Metabolic

## Description
Cardiolipin (CL) is an important component of the inner mitochondrial membrane where it constitutes about 20% of the total lipid composition. It is essential for the optimal function of numerous enzymes that are involved in mitochondrial energy metabolism (Wikipedia). Cardiolipin biosynthesis occurs mainly in the mitochondria, but there also exists an alternative synthesis route for CDP-diacylglycerol that takes place in the endoplasmic reticulum. This second route may supplement this pathway. All membrane-localized enzymes are coloured dark green in the image. First, dihydroxyacetone phosphate (or glycerone phosphate) from glycolysis is used by the cytosolic enzyme glycerol-3-phosphate dehydrogenase [NAD(+)] to synthesize sn-glycerol 3-phosphate. Second, the mitochondrial outer membrane enzyme glycerol-3-phosphate acyltransferase esterifies an acyl-group to the sn-1 position of sn-glycerol 3-phosphate to form 1-acyl-sn-glycerol 3-phosphate (lysophosphatidic acid or LPA). Third, the enzyme 1-acyl-sn-glycerol-3-phosphate acyltransferase converts LPA into phosphatidic acid (PA or 1,2-diacyl-sn-glycerol 3-phosphate) by esterifying an acyl-group to the sn-2 position of the glycerol backbone. PA is then transferred to the inner mitochondrial membrane to continue cardiolipin synthesis. Fourth, magnesium-dependent phosphatidate cytidylyltransferase catalyzes the conversion of PA into CDP-diacylglycerol. Fifth, CDP-diacylglycerol--glycerol-3-phosphate 3-phosphatidyltransferase synthesizes phosphatidylglycerophosphate (PGP). Sixth, phosphatidylglycerophosphatase and protein-tyrosine phosphatase dephosphorylates PGP to form phosphatidylglycerol (PG). Last, cardiolipin synthase catalyzes the synthesis of cardiolipin by transferring a phosphatidyl group from a second CDP-diacylglycerol to PG. It requires a divalent metal cation cofactor.

## References
PMID 16678169, PMID 21173190, PMID 22409430, PMID 16460752, PMID 24549054, PMID 7772607, PMID 14702039, PMID 17974005